Model Exported from COBRA Toolbox (emilpaulitz/PCM), a genome-scale metabolic model of an organism or community that the file does not name: subsystems with one or two reactions (part 2 of 2)

MetaCyc:glycerol degradation I
1. ATP:glycerol 3-phosphotransferase, EC 2.7.1.30
   Adenosine 5-triphosphate + Glycerol + 0.447474 prot_standard -> Adenosine 5-diphosphate + H+, proton + sn-Glycerol 3-phosphate  (chloroplast)
   Note: Evidence and GPR from Uniprot or BRENDA
2. ATP:glycerol 3-phosphotransferase (reversible), EC 2.7.1.30
   Adenosine 5-diphosphate + H+, proton + sn-Glycerol 3-phosphate + 0.447474 prot_standard -> Adenosine 5-triphosphate + Glycerol  (chloroplast)
   Note: Evidence and GPR from Uniprot or BRENDA

MetaCyc:GDP-L-fucose biosynthesis I (from GDP-D-mannose)
1. GDP-alpha-D-mannose 4,6-hydro-lyase (GDP-4-dehydro-alpha-D-rhamnose-forming);, EC 4.2.1.47
   GDP-mannose + 1.28653 prot_Q9SNY3 -> H2O, water + GDP-4-dehydro-6-deoxy-D-mannose  (chloroplast)
   Genes: At5g66280
   Note: Evidence and GPR from Uniprot or BRENDA

MetaCyc:L-cysteine biosynthesis I
1. O3-acetyl-L-serine:hydrogen-sulfide 2-amino-2-carboxyethyltransferase;, EC 2.5.1.47
   O-Acetyl-L-serine + Hydrosulfide + 0.0413721 prot_G00499 -> Acetate + Cysteine  (chloroplast)
   Genes: ATTul_0_2G42500

MetaCyc:gamma-glutamyl cycle
1. L-cysteinylglycine dipeptidase, EC 3.4.11.1, 3.4.11.2, 3.4.11.23, 3.4.13.-
   H2O, water + Cys-Gly + 0.143914 prot_Q8RX72 -> Glycine + Cysteine  (chloroplast)
   Genes: At4g30910
   Note: Imported from aragem model, gpr from Uniprot
2. L-cysteinylglycine dipeptidase, EC 3.4.11.1, 3.4.11.2, 3.4.11.23, 3.4.13.-
   H2O, water + Cys-Gly + 0.143954 prot_Q944P7 -> Glycine + Cysteine  (chloroplast)
   Genes: At4g30920
   Note: Imported from aragem model, gpr from Uniprot

MetaCyc:glutathione degradation
1. L-cysteinylglycine dipeptidase, EC 3.4.11.1, 3.4.11.2, 3.4.11.23, 3.4.13.-
   H2O, water + Cys-Gly + 0.143914 prot_Q8RX72 -> Glycine + Cysteine  (chloroplast)
   Genes: At4g30910
   Note: Imported from aragem model, gpr from Uniprot
2. L-cysteinylglycine dipeptidase, EC 3.4.11.1, 3.4.11.2, 3.4.11.23, 3.4.13.-
   H2O, water + Cys-Gly + 0.143954 prot_Q944P7 -> Glycine + Cysteine  (chloroplast)
   Genes: At4g30920
   Note: Imported from aragem model, gpr from Uniprot

MetaCyc:pyrimidine nucleobases salvage I
1. UMP:diphosphate phospho-alpha-D-ribosyltransferase, EC 2.4.2.9
   Diphosphate, Pyrophosphate + Uridine 5-phosphate + 1.46607 prot_Q9M336 -> 5-Phosphoribosyl 1-pyrophosphate + Uracil  (chloroplast)
   Genes: At3g53900
2. UMP:diphosphate phospho-alpha-D-ribosyltransferase (reversible), EC 2.4.2.9
   5-Phosphoribosyl 1-pyrophosphate + Uracil + 1.46607 prot_Q9M336 -> Diphosphate, Pyrophosphate + Uridine 5-phosphate  (chloroplast)
   Genes: At3g53900

MetaCyc:L-leucine degradation I
1. L-Leucine:2-oxoglutarate aminotransferase, EC 2.6.1.42
   alpha-Ketoglutarate, 2-Oxoglutarate + L-Leucine + 0.086095 prot_G00682 -> Glutamate + 4-Methyl-2-oxopentanoate  (chloroplast)
   Genes: ATTul_0_3G44840
2. L-Leucine:2-oxoglutarate aminotransferase (reversible), EC 2.6.1.42
   Glutamate + 4-Methyl-2-oxopentanoate + 0.148821 prot_G00682 -> alpha-Ketoglutarate, 2-Oxoglutarate + L-Leucine  (chloroplast)
   Genes: ATTul_0_3G44840

MetaCyc:adenosine deoxyribonucleotides de novo biosynthesis I
1. ATP:dADP phosphotransferase, EC 2.7.4.6
   Adenosine 5-triphosphate + dADP + 0.00284732 prot_G01488 -> Adenosine 5-diphosphate + dATP  (chloroplast)
   Genes: ATTul_0_5G61530

MetaCyc:photosynthesis light reactions I (plastocyanin)
1. Ferredoxin:NADP+ oxidoreductase, EC 1.18.1.2
   Nicotinamide adenine dinucleotide phosphate + H+, proton + 2 Reduced ferredoxin + 0.0159694 prot_G00287 + 0.0156551 prot_G01350 -> Nicotinamide adenine dinucleotide phosphate - reduced + 2 Oxidized ferredoxin  (chloroplast)
   Genes: ATTul_0_1G28600 and ATTul_0_5G64470
2. Ferredoxin:NADP+ oxidoreductase (reversible), EC 1.18.1.2
   Nicotinamide adenine dinucleotide phosphate - reduced + 2 Oxidized ferredoxin + 0.127756 prot_G00287 + 0.125241 prot_G01350 -> Nicotinamide adenine dinucleotide phosphate + H+, proton + 2 Reduced ferredoxin  (chloroplast)
   Genes: ATTul_0_1G28600 and ATTul_0_5G64470

MetaCyc:L-valine degradation I
1. L-Valine:2-oxoglutarate aminotransferase, EC 2.6.1.42
   alpha-Ketoglutarate, 2-Oxoglutarate + L-Valine + 0.0846951 prot_G00682 -> Glutamate + 3-Methyl-2-oxobutanoate  (chloroplast)
   Genes: ATTul_0_3G44840
2. L-Valine:2-oxoglutarate aminotransferase (reversible), EC 2.6.1.42
   Glutamate + 3-Methyl-2-oxobutanoate + 0.0598707 prot_G00682 -> alpha-Ketoglutarate, 2-Oxoglutarate + L-Valine  (chloroplast)
   Genes: ATTul_0_3G44840

MetaCyc:guanosine nucleotides degradation I
1. guanosine 5'-monophosphate phosphohydrolase, EC 3.1.3.5
   H2O, water + GMP + 0.447474 prot_standard -> Orthophosphate + 2 H+, proton + Guanosine  (chloroplast)
   Note: Evidence and GPR from Uniprot or BRENDA

MetaCyc:guanosine nucleotides degradation II
1. guanosine 5'-monophosphate phosphohydrolase, EC 3.1.3.5
   H2O, water + GMP + 0.447474 prot_standard -> Orthophosphate + 2 H+, proton + Guanosine  (chloroplast)
   Note: Evidence and GPR from Uniprot or BRENDA

MetaCyc:guanine and guanosine salvage III
1. ATP:guanosine 5'-phosphotransferase, EC 2.7.1.73
   Adenosine 5-triphosphate + H+, proton + Guanosine + 0.447474 prot_standard -> Adenosine 5-diphosphate + GMP  (chloroplast)
   Note: Evidence and GPR from Uniprot or BRENDA

Fatty acid metabolism
1. malonyl-CoA:[acyl-carrier-protein] S-malonyltransferase, EC 2.3.1.39, 2.3.1.85, 2.3.1.86, 2.3.1.-
   [FA0705] CoA 3:1;O2 [Malonyl-Coenzyme A] + holo-[acyl-carrier-protein] + 0.00561551 prot_G00477 -> Malonyl-acyl-carrier-protein + Coenzyme A  (chloroplast)
   Genes: ATTul_0_2G29310
2. malonyl-CoA:[acyl-carrier-protein] S-malonyltransferase (reversible), EC 2.3.1.39, 2.3.1.85, 2.3.1.86, 2.3.1.-
   Malonyl-acyl-carrier-protein + Coenzyme A + 0.00561551 prot_G00477 -> [FA0705] CoA 3:1;O2 [Malonyl-Coenzyme A] + holo-[acyl-carrier-protein]  (chloroplast)
   Genes: ATTul_0_2G29310

MetaCyc:pyrimidine ribonucleosides salvage II
1. cytidine aminohydrolase, EC 3.5.4.5
   H2O, water + H+, proton + Cytidine + 0.447474 prot_standard -> Uridine + Ammonia  (chloroplast)
   Note: Evidence and GPR from Uniprot or BRENDA

MetaCyc:monoterpene biosynthesis
1. geranyl-diphosphate diphosphate-lyase [cyclizing; (4S)-limonene-forming], EC 4.2.3.16
   Geranyl_diphosphate + 0.447474 prot_standard -> Diphosphate, Pyrophosphate + (S)-Limonene  (chloroplast)
   Note: Imported from aragem model, gpr from Uniprot

Monoterpenoid biosynthesis
1. geranyl-diphosphate diphosphate-lyase [cyclizing; (4S)-limonene-forming], EC 4.2.3.16
   Geranyl_diphosphate + 0.447474 prot_standard -> Diphosphate, Pyrophosphate + (S)-Limonene  (chloroplast)
   Note: Imported from aragem model, gpr from Uniprot
2. geranyl-diphosphate diphosphate-lyase [(3S)-linalool-forming], EC 4.2.3.25
   H2O, water + Geranyl_diphosphate + 2.74813e+06 prot_Q84UV0 -> Diphosphate, Pyrophosphate + (+)-Linalool  (chloroplast)
   Genes: At1g61680
   Note: Evidence and GPR from Uniprot or BRENDA

MetaCyc:ent-kaurene biosynthesis I
1. ent-copalyl-diphosphate lyase, EC 5.5.1.13
   3 H+, proton + Geranylgeranyl_diphosphate + 28.708 prot_Q38802 -> ent-Copalyl diphosphate  (chloroplast)
   Genes: At4g02780
   Note: Imported from aragem model, gpr from Uniprot
2. ent-copalyl-diphosphate diphosphate-lyase, EC 4.2.3.19
   ent-Copalyl diphosphate + 1140.23 prot_Q9SAK2 -> Diphosphate, Pyrophosphate + 3 H+, proton + ent-Kaurene  (chloroplast)
   Genes: At1g79460
   Note: Imported from aragem model, gpr from Uniprot

MetaCyc:pyrimidine deoxyribonucleosides salvage
1. deoxycytidine aminohydrolase, EC 3.5.4.5
   H2O, water + H+, proton + Deoxycytidine + 0.447474 prot_standard -> Deoxyuridine + Ammonia  (chloroplast)
   Note: Evidence and GPR from Uniprot or BRENDA
2. ATP:deoxyuridine 5'-phosphotransferase, EC 2.7.1.145, 2.7.1.21
   Adenosine 5-triphosphate + H+, proton + Deoxyuridine + 0.447474 prot_standard -> Adenosine 5-diphosphate + dUMP  (chloroplast)
   Note: Imported from aragem model, gpr from Uniprot

MetaCyc:pyrimidine deoxyribonucleotides dephosphorylation
1. dUTP nucleotidohydrolase, EC 3.6.1.23
   H2O, water + H+, proton + dUTP + 0.447474 prot_standard -> Diphosphate, Pyrophosphate + dUMP  (chloroplast)
   Note: Evidence and GPR from Uniprot or BRENDA

MetaCyc:L-isoleucine degradation I
1. L-Isoleucine:2-oxoglutarate aminotransferase, EC 2.6.1.42
   alpha-Ketoglutarate, 2-Oxoglutarate + H+, proton + L-Isoleucine + 0.0598707 prot_G00682 -> Glutamate + (S)-3-Methyl-2-oxopentanoic acid  (chloroplast)
   Genes: ATTul_0_3G44840
2. L-Isoleucine:2-oxoglutarate aminotransferase (reversible), EC 2.6.1.42
   Glutamate + (S)-3-Methyl-2-oxopentanoic acid + 0.0598707 prot_G00682 -> alpha-Ketoglutarate, 2-Oxoglutarate + H+, proton + L-Isoleucine  (chloroplast)
   Genes: ATTul_0_3G44840

MetaCyc:plastoquinol-9 biosynthesis I
1. 4-hydroxyphenylpyruvate:oxygen oxidoreductase (hydroxylating,decarboxylating); 1.13.11.27
   O2, oxygen + 3-(4-Hydroxyphenyl)pyruvate + 7.53333 prot_P93836 -> Homogentisate + CO2, carbon dioxide  (chloroplast)
   Genes: At1g06570

MetaCyc:methylglyoxal degradation I
1. (R)-S-Lactoylglutathione methylglyoxal-lyase (isomerizing), EC 4.4.1.5
   (R)-S-Lactoylglutathione + 0.153322 prot_Q8W593 -> Glutathione + H+, proton + Methylglyoxal  (chloroplast)
   Genes: At1g67280
2. (R)-S-Lactoylglutathione methylglyoxal-lyase (isomerizing) (reversible), EC 4.4.1.5
   Glutathione + H+, proton + Methylglyoxal + 0.00597787 prot_Q8W593 -> (R)-S-Lactoylglutathione  (chloroplast)
   Genes: At1g67280

MetaCyc:methylglyoxal degradation VIII
1. (R)-S-Lactoylglutathione methylglyoxal-lyase (isomerizing), EC 4.4.1.5
   (R)-S-Lactoylglutathione + 0.153322 prot_Q8W593 -> Glutathione + H+, proton + Methylglyoxal  (chloroplast)
   Genes: At1g67280
2. (R)-S-Lactoylglutathione methylglyoxal-lyase (isomerizing) (reversible), EC 4.4.1.5
   Glutathione + H+, proton + Methylglyoxal + 0.00597787 prot_Q8W593 -> (R)-S-Lactoylglutathione  (chloroplast)
   Genes: At1g67280

MetaCyc:glycine betaine biosynthesis III (plants)
1. p-cumic alcohol:NAD+ oxidoreductase, EC 1.2.1.8
   H2O, water + Betaine aldehyde + Nicotinamide adenine dinucleotide + 4.5 prot_Q9S795 -> Nicotinamide adenine dinucleotide - reduced + 2 H+, proton + Betaine  (chloroplast)
   Genes: At1g74920
   Note: Imported from aragem model, gpr from Uniprot
2. p-cumic alcohol:NAD+ oxidoreductase (reversible), EC 1.2.1.8
   Nicotinamide adenine dinucleotide - reduced + 2 H+, proton + Betaine + 3.55765 prot_Q9S795 -> H2O, water + Betaine aldehyde + Nicotinamide adenine dinucleotide  (chloroplast)
   Genes: At1g74920
   Note: Imported from aragem model, gpr from Uniprot

MetaCyc:UDP-N-acetyl-D-glucosamine biosynthesis II
1. alpha-D-Glucose 6-phosphate ketol-isomerase, EC 5.3.1.9
   alpha-D-Glucose 6-phosphate + 0.00466817 prot_G01107 -> D-Fructose 6-phosphate  (chloroplast)
   Genes: ATTul_0_4G31990
2. alpha-D-Glucose 6-phosphate ketol-isomerase (reversible), EC 5.3.1.9
   D-Fructose 6-phosphate + 0.0239154 prot_G01107 -> alpha-D-Glucose 6-phosphate  (chloroplast)
   Genes: ATTul_0_4G31990

MetaCyc:sucrose degradation III (sucrose invertase)
1. alpha-D-Glucose 6-phosphate ketol-isomerase, EC 5.3.1.9
   alpha-D-Glucose 6-phosphate + 0.00466817 prot_G01107 -> D-Fructose 6-phosphate  (chloroplast)
   Genes: ATTul_0_4G31990
2. alpha-D-Glucose 6-phosphate ketol-isomerase (reversible), EC 5.3.1.9
   D-Fructose 6-phosphate + 0.0239154 prot_G01107 -> alpha-D-Glucose 6-phosphate  (chloroplast)
   Genes: ATTul_0_4G31990

Tryptophan metabolism
1. acetyl-CoA:aralkylamine N-acetyltransferase, EC 2.3.1.87
   [FA0705] CoA 2:0 [Acetyl coenzyme A] + Serotonin + 0.234352 prot_Q9C666 -> N-Acetylserotonin + Coenzyme A  (chloroplast)
   Genes: At1g26220
   Note: Imported from aragem model, gpr from Uniprot
2. acetyl-CoA:aralkylamine N-acetyltransferase, EC 2.3.1.87
   [FA0705] CoA 2:0 [Acetyl coenzyme A] + Serotonin + 0.307261 prot_Q7X9V3 -> N-Acetylserotonin + Coenzyme A  (chloroplast)
   Genes: At1g32070
   Note: Imported from aragem model, gpr from Uniprot

MetaCyc:gallate biosynthesis
1. 3-dehydroquinate hydro-lyase, EC 4.2.1.10
   3-Dehydroquinate + 0.0491855 prot_G00743 -> H2O, water + 3-Dehydroshikimate  (chloroplast)
   Genes: ATTul_0_3G15550
2. 3-dehydroquinate hydro-lyase (reversible), EC 4.2.1.10
   H2O, water + 3-Dehydroshikimate + 0.0491855 prot_G00743 -> 3-Dehydroquinate  (chloroplast)
   Genes: ATTul_0_3G15550

MetaCyc:L-proline biosynthesis I (from L-glutamate)
1. (spontaneous)
   L-glutamic -> H2O, water + H+, proton + (S)-1-pyrroline-5-carboxylate  (chloroplast)
2. (spontaneous) (reversible)
   H2O, water + H+, proton + (S)-1-pyrroline-5-carboxylate -> L-glutamic  (chloroplast)

MetaCyc:L-proline degradation I
1. (spontaneous)
   L-glutamic -> H2O, water + H+, proton + (S)-1-pyrroline-5-carboxylate  (chloroplast)
2. (spontaneous) (reversible)
   H2O, water + H+, proton + (S)-1-pyrroline-5-carboxylate -> L-glutamic  (chloroplast)

MetaCyc:hydroxymethylpyrimidine salvage
1. ATP:4-amino-5-hydroxymethyl-2-methylpyrimidine 5-phosphotransferase, EC 2.7.1.49
   Adenosine 5-triphosphate + H+, proton + 4-Amino-5-hydroxymethyl-2-methylpyrimidine + 344.525 prot_Q5M731 -> Adenosine 5-diphosphate + 4-Amino-2-methyl-5-(phosphooxymethyl)pyrimidine  (chloroplast)
   Genes: At1g22940
   Note: Imported from aragem model, gpr from Uniprot
2. ATP:4-amino-2-methyl-5-phosphomethylpyrimidine phosphotransferase, EC 2.7.4.7
   Adenosine 5-triphosphate + 4-Amino-2-methyl-5-(phosphooxymethyl)pyrimidine + 0.447474 prot_standard -> Adenosine 5-diphosphate + 2 H+, proton + 4-Amino-5-hydroxymethyl-2-methylpyrimidine diphosphate  (chloroplast)
   Note: Imported from aragem model, gpr from Uniprot

MetaCyc:cyanide degradation
1. L-cysteine hydrogen-sulfide-lyase (adding HCN), EC 4.4.1.9
   Cysteine + Hydrogen cyanide + 0.447474 prot_standard -> H+, proton + 3-Cyano-L-alanine + Hydrosulfide  (chloroplast)
   Note: Evidence and GPR from Uniprot or BRENDA
2. L-cysteine hydrogen-sulfide-lyase (adding HCN) (reversible), EC 4.4.1.9
   H+, proton + 3-Cyano-L-alanine + Hydrosulfide + 0.447474 prot_standard -> Cysteine + Hydrogen cyanide  (chloroplast)
   Note: Evidence and GPR from Uniprot or BRENDA

MetaCyc:seleno-amino acid biosynthesis (plants)
1. O3-Acetyl-L-serine acetate-lyase (adding hydrogen sulfide), EC 2.5.1.47
   O-Acetyl-L-serine + Hydrogen selenide + 0.0413721 prot_G00499 -> Acetate + H+, proton + L-Selenocysteine  (chloroplast)
   Genes: ATTul_0_2G42500
2. selenocystathionine L-homocysteine-lyase (deaminating), EC 4.4.1.13
   H2O, water + L-Selenocystathionine + 0.101879 prot_P53780 -> Pyruvate + Selenohomocysteine + Ammonia  (chloroplast)
   Genes: At3g57050

MetaCyc:phytochromobilin biosynthesis
1. protoheme,reduced ferredoxin:oxygen oxidoreductase (alpha-methene-oxidizing, hydroxylating), EC 1.14.15.20
   3 O2, oxygen + Heme + 8 H+, proton + 6 Reduced ferredoxin + 0.447474 prot_standard -> 3 H2O, water + 6 Oxidized ferredoxin + CO + Biliverdin + Fe2+  (chloroplast)
   Note: Imported from aragem model, gpr from Uniprot
2. (3Z)-phytochromobilin:ferredoxin oxidoreductase, EC 1.3.7.4
   4 H+, proton + 2 Reduced ferredoxin + Biliverdin + 0.639659 prot_Q9SR43 -> 2 Oxidized ferredoxin + (3Z)-Phytochromobilin  (chloroplast)
   Genes: At3g09150
   Note: Evidence and GPR from Uniprot or BRENDA

MetaCyc:beta-carotene biosynthesis
1. carotenoid beta-end group lyase (decyclizing), EC 5.5.1.19
   Lycopene + 0.447474 prot_standard -> gamma-carotene  (chloroplast)
2. carotenoid beta-end group lyase (decyclizing), EC 5.5.1.19
   gamma-carotene + 0.447474 prot_standard -> beta-Carotene  (chloroplast)

MetaCyc:violaxanthin, antheraxanthin and zeaxanthin interconversion
1. zeaxanthin,NADH:oxygen oxidoreductase, EC 1.14.15.21
   O2, oxygen + 2 H+, proton + 2 Reduced ferredoxin + Zeaxanthin + 1.75445 prot_G01234 -> H2O, water + 2 Oxidized ferredoxin + Antheraxanthin  (chloroplast)
   Genes: ATTul_0_5G65300
2. zeaxanthin,NADH:oxygen oxidoreductase, EC 1.14.15.21
   O2, oxygen + 2 H+, proton + 2 Reduced ferredoxin + Antheraxanthin + 1.47352 prot_G01234 -> H2O, water + 2 Oxidized ferredoxin + Violaxanthin  (chloroplast)
   Genes: ATTul_0_5G65300

MetaCyc:abscisic acid biosynthesis
1. 9'-cis-Neoxanthin:9-cis-epoxycarotenoid dioxygenase, EC 1.13.11.51
   O2, oxygen + 9'-cis-Neoxanthin + 0.677091 prot_G00681 -> Xanthoxin + C25-Allenic-apo-aldehyde  (chloroplast)
   Genes: ATTul_0_3G23460
2. 9'-cis-Neoxanthin:9-cis-epoxycarotenoid dioxygenase (reversible), EC 1.13.11.51
   Xanthoxin + C25-Allenic-apo-aldehyde + 0.447589 prot_G00681 -> O2, oxygen + 9'-cis-Neoxanthin  (chloroplast)
   Genes: ATTul_0_3G23460

MetaCyc:alpha-carotene biosynthesis
1. carotenoid psi-end group lyase (decyclizing); 5.5.1.18
   Lycopene + 0.789854 prot_G01248 -> delta-Carotene  (chloroplast)
   Genes: ATTul_0_5G55370
2. carotenoid beta-end group lyase (decyclizing); 5.5.1.19
   delta-Carotene + 0.447474 prot_standard -> alpha-Carotene  (chloroplast)

MetaCyc:lutein biosynthesis
1. carotenoid beta-end group lyase (decyclizing); 5.5.1.19
   delta-Carotene + 0.447474 prot_standard -> alpha-Carotene  (chloroplast)

MetaCyc:1D-myo-inositol hexakisphosphate biosynthesis III (Spirodela polyrrhiza)
1. ATP:1D-myo-inositol 3-phosphotransferase;, EC 2.7.1.64
   Adenosine 5-triphosphate + H+, proton + myo-Inositol + 0.447474 prot_standard -> Adenosine 5-diphosphate + 1D-myo-Inositol 3-phosphate  (chloroplast)
   Note: Evidence and GPR from Uniprot or BRENDA
2. 1D-myo-inositol-3-phosphate lyase (isomerizing), EC 5.5.1.4
   D-Glucose 6-phosphate + 0.447474 prot_standard -> 1D-myo-Inositol 3-phosphate  (chloroplast)

Carotenoid biosynthesis
1. 7,9,7',9'-tetracis-lycopene cis-trans-isomerase, EC 5.2.1.13
   7,9,7',9'-tetracis-Lycopene + 8.28144 prot_Q9M9Y8 -> Lycopene  (chloroplast)
   Genes: At1g06820
   Note: Imported from aragem model, gpr from Uniprot

MetaCyc:hexaprenyl diphosphate biosynthesis
1. (2E,6E)-farnesyl-diphosphate:isopentenyl-diphosphate farnesyltranstransferase (adding 3 isopentenyl units), EC 2.5.1.83
   3 H+, proton + 3 [PR0101] Isopentenyl_diphosphate + [PR010301] trans_trans-Farnesyl_diphosphate + 0.447474 prot_standard -> 3 Diphosphate, Pyrophosphate + all-trans-Hexaprenyl diphosphate  (chloroplast)
   Note: Evidence and GPR from Uniprot or BRENDA

MetaCyc:heptaprenyl diphosphate biosynthesis
1. (2E,6E)-farnesyl-diphosphate:isopentenyl-diphosphate farnesyltranstransferase (adding 4 isopentenyl units), EC 2.5.1.30
   3 H+, proton + 4 [PR0101] Isopentenyl_diphosphate + [PR010301] trans_trans-Farnesyl_diphosphate + 0.447474 prot_standard -> 4 Diphosphate, Pyrophosphate + all-trans-Heptaprenyl diphosphate  (chloroplast)
   Note: Evidence and GPR from Uniprot or BRENDA

MetaCyc:octaprenyl diphosphate biosynthesis
1. (2E,6E)-farnesyl-diphosphate:isopentenyl-diphosphate farnesyltranstransferase (adding 5 isopentenyl units), EC 2.5.1.90
   3 H+, proton + 5 [PR0101] Isopentenyl_diphosphate + [PR010301] trans_trans-Farnesyl_diphosphate + 0.447474 prot_standard -> 5 Diphosphate, Pyrophosphate + all-trans-Octaprenyl diphosphate  (chloroplast)
   Note: Evidence and GPR from Uniprot or BRENDA

MetaCyc:nonaprenyl diphosphate biosynthesis I
1. geranyl-diphosphate:isopentenyl-diphosphate transtransferase (adding 7 isopentenyl units), EC 2.5.1.84
   3 H+, proton + 7 [PR0101] Isopentenyl_diphosphate + Geranyl_diphosphate + 0.447474 prot_standard -> 7 Diphosphate, Pyrophosphate + all-trans-Nonaprenyl diphosphate  (chloroplast)
   Note: Imported from aragem model, gpr from Uniprot

MetaCyc:nonaprenyl diphosphate biosynthesis II
1. geranylgeranyl-diphosphate:isopentenyl-diphosphate transtransferase (adding 5 isopentenyl units; 2.5.1.85
   3 H+, proton + 5 [PR0101] Isopentenyl_diphosphate + Geranylgeranyl_diphosphate + 0.430649 prot_Q76FS5 -> 5 Diphosphate, Pyrophosphate + all-trans-Nonaprenyl diphosphate  (chloroplast)
   Genes: At1g17050
2. geranylgeranyl-diphosphate:isopentenyl-diphosphate transtransferase (adding 5 isopentenyl units; 2.5.1.85
   3 H+, proton + 5 [PR0101] Isopentenyl_diphosphate + Geranylgeranyl_diphosphate + 0.4159 prot_Q8S948 -> 5 Diphosphate, Pyrophosphate + all-trans-Nonaprenyl diphosphate  (chloroplast)
   Genes: At1g78510

MetaCyc:ascorbate glutathione cycle
1. L-ascorbate peroxidase, EC 1.11.1.11
   Hydrogen peroxide + 2 Ascorbate + 0.0153205 prot_G00232 -> 2 H2O, water + 2 Monodehydroascorbate  (chloroplast)
   Genes: ATTul_0_1G69810
2. L-ascorbate peroxidase, EC 1.11.1.11
   Hydrogen peroxide + 2 Ascorbate + 0.0141479 prot_G01088 -> 2 H2O, water + 2 Monodehydroascorbate  (chloroplast)
   Genes: ATTul_0_4G16350

MetaCyc:CO2 fixation into oxaloacetate (anaplerotic)
1. carbonate hydro-lyase (carbon-dioxide-forming), EC 4.2.1.1
   H+, proton + Bicarbonate + 27.0616 prot_G00912 -> H2O, water + CO2, carbon dioxide  (chloroplast)
   Genes: ATTul_0_3G10560
2. carbonate hydro-lyase (carbon-dioxide-forming) (reversible), EC 4.2.1.1
   H2O, water + CO2, carbon dioxide + 2.70616 prot_G00912 -> H+, proton + Bicarbonate  (chloroplast)
   Genes: ATTul_0_3G10560

MetaCyc:cyanate degradation
1. carbonate hydro-lyase (carbon-dioxide-forming), EC 4.2.1.1
   H+, proton + Bicarbonate + 27.0616 prot_G00912 -> H2O, water + CO2, carbon dioxide  (chloroplast)
   Genes: ATTul_0_3G10560
2. carbonate hydro-lyase (carbon-dioxide-forming) (reversible), EC 4.2.1.1
   H2O, water + CO2, carbon dioxide + 2.70616 prot_G00912 -> H+, proton + Bicarbonate  (chloroplast)
   Genes: ATTul_0_3G10560

MetaCyc:NADPH repair (eukaryotes)
1. (6S)-6beta-hydroxy-1,4,5,6-tetrahydronicotinamide-adenine-dinucleotide-phosphate hydro-lyase (ATP-hydrolysing; NADPH-forming), EC 4.2.1.93
   Adenosine 5-triphosphate + (6S)-6beta-Hydroxy-1,4,5,6-tetrahydronicotinamide-adenine dinucleotide phosphate + 32.0825 prot_Q94AF2 -> Nicotinamide adenine dinucleotide phosphate - reduced + Adenosine 5-diphosphate + Orthophosphate + H+, proton  (chloroplast)
   Genes: At5g19150
   Note: Evidence and GPR from Uniprot or BRENDA

MetaCyc:D-serine degradation
1. R11100, EC 4.1.99.1, 4.1.99.2, 4.3.1.17, 4.3.3.8
   Dehydroalanine + 0.447474 prot_standard -> 2-Iminopropanoate  (chloroplast)
   Note: Evidence and GPR from Uniprot or BRENDA
2. 2-iminopropanoate aminohydrolase, EC 3.5.99.10, 4.1.99.1, 4.1.99.2, 4.3.1.17
   H2O, water + 2-Iminopropanoate + 0.447474 prot_standard -> Pyruvate + Ammonia  (chloroplast)
   Note: Evidence and GPR from Uniprot or BRENDA

ADN salvage
1. Ribokinase, EC 2.7.1.15
   Adenosine 5-triphosphate + D-Ribose + 0.856404 prot_G00348 -> Adenosine 5-diphosphate + H+, proton + D-Ribose 5-phosphate  (chloroplast)
   Genes: ATTul_0_1G25930

MetaCyc:sulfoquinovosyl diacylglycerol biosynthesis
1. UDP-sulfoquinovose synthase, EC 3.13.1.1
   UDP-Glucose + H+, proton + Sulfite + 123.608 prot_G01022 -> H2O, water + UDP-6-sulfoquinovose  (chloroplast)
   Genes: ATTul_0_4G40540

MetaCyc:UDP-alpha-D-galactose biosynthesis
1. UDPG epimerase, EC 5.1.3.2
   UDP-Glucose + 0.17798 prot_G00474 -> UDP-alpha-D-galactose  (chloroplast)
   Genes: ATTul_0_2G37910
2. UDPG epimerase (reversible), EC 5.1.3.2
   UDP-alpha-D-galactose + 0.17798 prot_G00474 -> UDP-Glucose  (chloroplast)
   Genes: ATTul_0_2G37910

UDP-galactose synthesis
1. UDPG epimerase, EC 5.1.3.2
   UDP-Glucose + 0.17798 prot_G00474 -> UDP-alpha-D-galactose  (chloroplast)
   Genes: ATTul_0_2G37910
2. UDPG epimerase (reversible), EC 5.1.3.2
   UDP-alpha-D-galactose + 0.17798 prot_G00474 -> UDP-Glucose  (chloroplast)
   Genes: ATTul_0_2G37910